Arginine and proline metabolism in Escherichia coli DEC11C
Subsystem of AGORA2 Escherichia coli DEC11C, a genome-scale metabolic model of Escherichia coli DEC11C, version 2.01. It holds 45 reactions and 73 genes.

1. 1-Pyrroline-4-hydroxy-2-carboxylate aminohydrolase (decyclizing) (1P4H2CBXLAH), EC 3.5.4.22
   1-Pyrroline-4-hydroxy-2-carboxylate + H2O + H+ <-> 2,5-Dioxopentanoate + Ammonium  (cytosol)
   Genes: BD61_RS23275

2. 5-deoxyadenosine nuclosidase (5DOAN)
   5-Deoxyadenosine + H2O -> 5-deoxyribose + Adenine  (cytosol)

3. Trans-aconitate methyltransferase (ACONMT), EC 2.1.1.144
   trans-Aconitate + S-Adenosyl-L-methionine -> E-3-carboxy-2-pentenedioate 6-methyl ester + S-Adenosyl-L-homocysteine  (cytosol)
   Genes: BD61_RS17365 or WP_001286554.1

4. S-Adenosyl-L-methionine:[myelin-basic-protein]-arginine N-omega methyltransferase (MBPAOMT)
   S-Adenosyl-L-methionine + [Myeline basic protein] L-arginine <-> S-Adenosyl-L-homocysteine + H+ + [Myeline basic protein] N(omega)-methyl-L-arginine  (cytosol)
   Genes: WP_000096076.1

5. acetylornithine transaminase (ACOTA), EC 2.6.1.11
   N(2)-acetyl-L-ornithine + 2-Oxoglutarate <-> 2-acetamido-5-oxopentanoate + L-glutamate  (cytosol)
   Genes: 868188.3.4776_7.peg

6. glutamate 5-kinase (GLU5K), EC 2.7.2.11
   ATP + L-glutamate -> ADP + L-Glutamate 5-phosphate  (cytosol)
   Genes: 868188.3.356.peg

7. Glutamate-5-semialdehyde dehydrogenase, reversible (G5SDr), EC 1.2.1.41
   L-Glutamate 5-phosphate + H+ + NADPH <-> L-Glutamate 5-semialdehyde + NADP+ + phosphate  (cytosol)
   Genes: 868188.3.357.peg

8. ornithine transacetylase (ORNTAC), EC 2.3.1.35
   N(2)-acetyl-L-ornithine + L-glutamate <-> N-acetyl-L-glutamate(2-) + Ornithine  (cytosol)
   Genes: 868188.3.4775_17.peg

9. acetylglutamate kinase (ACGK), EC 2.7.2.8
   N-acetyl-L-glutamate(2-) + ATP -> N-acetyl-L-gamma-glutamyl phosphate(3-) + ADP  (cytosol)
   Genes: (BD61_RS03960 or WP_001295507.1) or (BD61_RS03960 or WP_001295507.1)

10. L-Arginine:glycine amidinotransferase (ARGAMDTR)
   4-Aminobutanoate + L-arginine <-> 4-Guanidinobutanoate + Ornithine  (cytosol)
   Genes: BD61_RS25360 or BD61_RS04020 or BD61_RS12220 or BD61_RS21110

11. 4-Guanidinobutanoate amidinohydrolase (4GBTAH)
   4-Guanidinobutanoate + H2O <-> 4-Aminobutanoate + Urea  (cytosol)
   Genes: BD61_RS23615 or WP_001299008.1

12. urease (UREA), EC 3.5.1.5
   H2O + 2 H+ + Urea -> CO2 + 2 Ammonium  (cytosol)
   Genes: (BD61_RS08485 and BD61_RS08490 and BD61_RS08480) or ((WP_000966484.1 or BD61_RS08475) and unknown gene and (BD61_RS08470 or WP_001142971.1) and (WP_001021388.1 or BD61_RS08465))

13. Adenosylmethionine Decarboxylase (ADMDC), EC 4.1.1.50
   S-Adenosyl-L-methionine + H+ -> S-Adenosylmethioninamine + CO2  (cytosol)
   Genes: BD61_RS24845

14. allophanate hydrolase (ALPHNH), EC 3.5.1.54
   Allophanate + H2O + 3 H+ -> 2 CO2 + 2 Ammonium  (cytosol)
   Genes: BD61_RS21735 and BD61_RS21730

15. amidase (AMID), EC 3.5.1.4
   4-Guanidinobutanamide + H2O -> 4-Guanidinobutanoate + Ammonium  (cytosol)
   Genes: BD61_RS24005

16. amidase (AMID2), EC 3.5.1.4
   H2O + 2-Phenylacetamide -> Ammonium + phenylacetate  (cytosol)
   Genes: BD61_RS24005

17. amidase (AMID4), EC 3.5.1.4
   Acetamide + H2O -> Acetate + Ammonium  (cytosol)
   Genes: BD61_RS24005

18. amidase (AMID5), EC 3.5.1.4
   Acrylamide + H2O -> acrylate + Ammonium  (cytosol)
   Genes: BD61_RS24005

19. arginine decarboxylase (ARGDC), EC 4.1.1.19
   L-arginine + H+ -> agmatinium(2+) + CO2  (cytosol)
   Genes: BD61_RS03105 or BD61_RS09645 or (WP_000978651.1 or WP_001295380.1)

20. agmatinase (AGMT), EC 3.5.3.11
   agmatinium(2+) + H2O -> Putrescine + Urea  (cytosol)
   Genes: BD61_RS09650 or WP_000105566.1

21. Spermidine:putrescine 4-aminobutyltransferase (PSCNABT)
   Putrescine + Spermidine <-> trimethylenediaminium + Homospermidine  (cytosol)
   Genes: BD61_RS04060 or WP_001298967.1

22. Putrescine:putrescine 4-aminobutyltransferase (ammonia-forming) (PTRCABT)
   2 Putrescine <-> Homospermidine + Ammonium  (cytosol)
   Genes: BD61_RS04060 or WP_001298967.1

23. Putrescine Transaminase (PTRCTA), EC 2.6.1.29
   2-Oxoglutarate + Putrescine -> 4-Aminobutanal + L-glutamate  (cytosol)
   Genes: BD61_RS08390 or WP_001297164.1

24. Arginine racemase (ARGR)
   L-arginine <-> D-arginine  (cytosol)
   Genes: BD61_RS04325 or BD61_RS12715

25. Arginine succinyltransferase (AST), EC 2.3.1.109
   L-arginine + Succinyl-CoA -> CoA + H+ + N2-Succinyl-L-arginine  (cytosol)
   Genes: BD61_RS16185 or WP_000989414.1

26. Succinylarginine dihydrolase (SADH), EC 2.6.1.69
   2 H2O + 2 H+ + N2-Succinyl-L-arginine -> CO2 + 2 Ammonium + N2-Succinyl-L-ornithine  (cytosol)
   Genes: WP_000995007.1 or BD61_RS16195

27. Succinylornithine transaminase (SOTA), EC 2.6.1.81
   2-Oxoglutarate + N2-Succinyl-L-ornithine -> L-glutamate + N2-Succinyl-L-glutamate 5-semialdehyde  (cytosol)
   Genes: BD61_RS16180

28. Succinylglutamic semialdehyde dehydrogenase (SGSAD), EC 1.2.1.71
   H2O + NAD+ + N2-Succinyl-L-glutamate 5-semialdehyde -> 2 H+ + NADH + N2-Succinyl-L-glutamate  (cytosol)
   Genes: BD61_RS16190

29. Succinylglutamate desuccinylase (SGDS), EC 3.5.1.96
   H2O + N2-Succinyl-L-glutamate -> L-glutamate + Succinate  (cytosol)
   Genes: (WP_000368492.1 or BD61_RS16200) or (BD61_RS16200 or WP_000368492.1)

30. Carbamate kinase (CBMK)
   ATP + CO2 + Ammonium -> ADP + Carbamoyl phosphate + 2 H+  (cytosol)
   Genes: WP_000855356.1 or WP_000661649.1 or BD61_RS22755 or BD61_RS23720

31. N-acetylornithine carbamoyltransferase (ACOCT), EC 2.1.3.9
   N(2)-acetyl-L-ornithine + Carbamoyl phosphate -> N-Acetyl-L-citrulline + phosphate  (cytosol)
   Genes: WP_000098609.1 or BD61_RS12215 or WP_000087280.1 or BD61_RS09665

32. Creatinine iminohydrolase (CRTNIH)
   creatinine + H2O + H+ <-> N-Methylhydantoin + Ammonium  (cytosol)
   Genes: WP_001176295.1 or BD61_RS18360

33. L-Erythro-4-Hydroxyglutamate:2-Oxoglutarate Aminotransferase (EHGLAT), EC 2.6.1.1
   2-Oxoglutarate + erythro-4-hydroxy-L-glutamate(1-) -> 4-hydroxy-2-oxoglutarate(2-) + L-glutamate  (cytosol)
   Genes: BD61_RS20590 or WP_000462687.1

34. 2-dehydro-3-deoxy-phosphogluconate aldolase (DDPGA), EC 4.1.2.14
   4-hydroxy-2-oxoglutarate(2-) <-> glyoxylate + Pyruvate  (cytosol)
   Genes: (BD61_RS15695 and BD61_RS15695) or BD61_RS15695

35. gamma-glutamyl-gamma aminobutyric acid dehydrogenase (GGGABADr), EC 1.2.1.-
   gamma-glutamyl-gamma-butyraldehyde + H2O + NADP+ <-> gamma-glutamyl-gamma aminobutyric acid + 2 H+ + NADPH  (cytosol)
   Genes: BD61_RS18250 or (WP_000799956.1 or BD61_RS06690 or WP_001289165.1)

36. Gamma-glutamyl-gamma aminobutyric acid dehydrogenase, NAD (GGGABARr), EC 1.2.1.-
   gamma-glutamyl-gamma-butyraldehyde + H2O + NAD+ <-> gamma-glutamyl-gamma aminobutyric acid + 2 H+ + NADH  (cytosol)
   Genes: BD61_RS18250 or (WP_001289165.1 or BD61_RS06690 or WP_000799956.1)

37. methylthioadenosine nucleosidase (MTAN), EC 3.2.2.16
   5-Methylthioadenosine + H2O -> 5-Methylthio-D-ribose + Adenine  (cytosol)
   Genes: BD61_RS24630 and BD61_RS24630

38. L-ProlineNADP+ 5-oxidoreductase (P5CRyr), EC 1.5.1.2
   NADP+ + L-proline <-> 1-Pyrroline-5-carboxylate + 2 H+ + NADPH  (cytosol)
   Genes: WP_001295331.1 or BD61_RS23400

39. L-ProlineNAD+ 5-Oxidoreductase (PRO1x), EC 1.5.1.2, 1.5.99.8
   NAD+ + L-proline -> 1-Pyrroline-5-carboxylate + 2 H+ + NADH  (cytosol)
   Genes: WP_001295331.1 or BD61_RS23400

40. Proline Dehydrogenase (PROD2), EC 1.5.-.-, 1.5.99.8
   FAD + L-proline -> 1-Pyrroline-5-carboxylate + FADH2 + H+  (cytosol)
   Genes: BD61_RS19900

41. Proline dehydrogenase (trans-4-Hydroxy-L-proline) (PROD3), EC 1.5.99.8
   trans-4-hydroxy-L-proline + FAD <-> L-1-Pyrroline-3-hydroxy-5-carboxylate + FADH2 + H+  (cytosol)
   Genes: BD61_RS19900

42. Glutathionylspermidine amidase (GSPMDA), EC 3.5.1.78
   Glutathionylspermidine + H2O -> Reduced glutathione + Spermidine  (cytosol)
   Genes: BD61_RS09080

43. Glutathionylspermidine synthetase (GSPMDS), EC 6.3.1.8
   ATP + Reduced glutathione + Spermidine -> ADP + Glutathionylspermidine + H+ + phosphate  (cytosol)
   Genes: BD61_RS09080

44. Spermidine acetyltransferase (SPMDAT1), EC 2.3.1.57
   Acetyl-CoA + Spermidine -> N(1)-acetylspermidinium(2+) + CoA + H+  (cytosol)
   Genes: WP_001138581.1 or BD61_RS16970

45. Spermidine acetyltransferase (N8) (SPMDAT2), EC 2.3.1.57, 2.6.1.29
   Acetyl-CoA + Spermidine -> CoA + H+ + N(8)-acetylspermidinium(2+)  (cytosol)
   Genes: WP_001138581.1 or BD61_RS16970